Pyrimidine metabolism in Klebsiella aerogenes KCTC 2190
Subsystem of KBase model GCF_000215745.1, a genome-scale metabolic model of Klebsiella aerogenes KCTC 2190. It holds 61 reactions and 45 genes.
The model file names no subsystems; reactions are grouped by the subsystem or pathway that their identifiers have in BiGG, VMH, KEGG or MetaCyc, so a group may be only a fragment of its pathway.

1. ATP:CMP phosphotransferase (rxn00364_c0), EC 2.7.4.14, 2.7.4.25
   ATP + CMP + H+ <=> ADP + CDP  (cytosol)
   Genes: EAE_15150
   KEGG R00512

2. 2'-Deoxycytidine diphosphate:oxidized-thioredoxin 2'-oxidoreductase (rxn06076_c0), EC 1.17.4.1
   CDP + trdrd => H2O + dCDP + trdox  (cytosol)
   Genes: EAE_24245 or (EAE_01425 and EAE_01430 and EAE_01420) or EAE_24240
   KEGG R02024

3. ATP:dCDP phosphotransferase (rxn01673_c0), EC 2.7.4.6
   ATP + dCDP <=> ADP + dCTP  (cytosol)
   Genes: EAE_00725
   KEGG R02326

4. dCTP:cytidine 5'-phosphotransferase (rxn01705_c0), EC 2.7.1.48
   dCTP + Cytidine <=> CMP + H+ + dCDP  (cytosol)
   Genes: EAE_23570
   KEGG R02371

5. ATP:dCMP phosphotransferase (rxn01219_c0), EC 2.7.4.14, 2.7.4.25
   ATP + H+ + dCMP <=> ADP + dCDP  (cytosol)
   Genes: EAE_15150
   KEGG R01665

6. dCTP:uridine 5'-phosphotransferase (rxn01674_c0), EC 2.7.1.48
   Uridine + dCTP <=> H+ + UMP + dCDP  (cytosol)
   Genes: EAE_23570
   KEGG R02327

7. dATP:uridine 5'-phosphotransferase (rxn01129_c0), EC 2.7.1.48
   dATP + Uridine <=> H+ + UMP + dADP  (cytosol)
   Genes: EAE_23570
   KEGG R01549

8. dTTP:uridine 5'-phosphotransferase (rxn01516_c0), EC 2.7.1.48
   Uridine + TTP <=> H+ + UMP + dTDP  (cytosol)
   Genes: EAE_23570
   KEGG R02097

9. Uridine 5'-monophosphate phosphohydrolase (rxn00708_c0), EC 3.1.3.5
   H2O + UMP => Phosphate + Uridine  (cytosol)
   Genes: EAE_13035 and EAE_09950
   KEGG R00963

10. UTP:uridine 5'-phosphotransferase (rxn00712_c0), EC 2.7.1.48
   UTP + Uridine <=> UDP + H+ + UMP  (cytosol)
   Genes: EAE_23570
   KEGG R00967

11. dGTP:uridine 5'-phosphotransferase (rxn01370_c0), EC 2.7.1.48
   dGTP + Uridine <=> H+ + UMP + dGDP  (cytosol)
   Genes: EAE_23570
   KEGG R01880

12. GTP:uridine 5'-phosphotransferase (rxn00713_c0), EC 2.7.1.48
   GTP + Uridine <=> GDP + H+ + UMP  (cytosol)
   Genes: EAE_23570
   KEGG R00968

13. ATP:uridine 5'-phosphotransferase (rxn00709_c0), EC 2.7.1.48
   ATP + Uridine <=> ADP + H+ + UMP  (cytosol)
   Genes: EAE_23570
   KEGG R00964

14. dUTP:uridine 5'-phosphotransferase (rxn01679_c0), EC 2.7.1.48
   Uridine + dUTP <=> H+ + UMP + dUDP  (cytosol)
   Genes: EAE_23570
   KEGG R02332

15. ITP:uridine 5'-phosphotransferase (rxn00715_c0), EC 2.7.1.48
   ITP + Uridine <=> H+ + IDP + UMP  (cytosol)
   Genes: EAE_23570
   KEGG R00970

16. ITP:cytidine 5'-phosphotransferase (rxn00707_c0), EC 2.7.1.48
   ITP + Cytidine <=> CMP + H+ + IDP  (cytosol)
   Genes: EAE_15150
   KEGG R00962

17. dUTP:cytidine 5'-phosphotransferase (rxn01706_c0), EC 2.7.1.48
   dUTP + Cytidine <=> CMP + H+ + dUDP  (cytosol)
   Genes: EAE_23570
   KEGG R02372

18. ATP:dUDP phosphotransferase (rxn01678_c0), EC 2.7.4.6
   ATP + dUDP <=> ADP + dUTP  (cytosol)
   Genes: EAE_00725
   KEGG R02331

19. dUTP nucleotidohydrolase (rxn01519_c0), EC 3.6.1.19, 3.6.1.23
   H2O + dUTP => PPi + 2 H+ + dUMP  (cytosol)
   Genes: EAE_06400
   KEGG R02100

20. ATP:deoxyuridine 5'-phosphotransferase (rxn01518_c0), EC 2.7.1.21
   ATP + Deoxyuridine <=> ADP + H+ + dUMP  (cytosol)
   Genes: EAE_16890
   KEGG R02099

21. 2'-Deoxyuridine 5'-monophosphate phosphohydrolase (rxn01521_c0), EC 3.1.3.5
   H2O + dUMP => Phosphate + Deoxyuridine  (cytosol)
   Genes: (EAE_13035 and EAE_09950) or (EAE_01860 and EAE_18920)
   KEGG R02102

22. deoxyuridine:orthophosphate 2-deoxy-D-ribosyltransferase (rxn01799_c0), EC 2.4.2.1, 2.4.2.23, 2.4.2.3
   Phosphate + Deoxyuridine <=> Uracil + deoxyribose-1-phosphate  (cytosol)
   Genes: EAE_10595 and EAE_17325
   KEGG R02484

23. uracil hydro-lyase (adding D-ribose 5-phosphate;pseudouridine-5'-phosphate-forming) (rxn00776_c0), EC 3.2.-.-, 4.2.1.70
   Uracil + ribose-5-phosphate => H2O + Pseudouridine 5'-phosphate  (cytosol)
   Genes: (EAE_24590 and EAE_04265) or (EAE_01035 and EAE_16585 and EAE_16340 and EAE_24110 and EAE_21390 and EAE_11070 and EAE_22025)
   KEGG R01055

24. UMP:diphosphate phospho-alpha-D-ribosyltransferase (rxn00711_c0), EC 2.4.2.9
   Uracil + PRPP => PPi + H+ + UMP  (cytosol)
   Genes: EAE_00575
   KEGG R00966

25. Uridine:phosphate alpha-D-ribosyltransferase (rxn01366_c0), EC 2.4.2.2, 2.4.2.3
   Phosphate + Uridine <=> Uracil + Ribose 1-phosphate  (cytosol)
   Genes: EAE_07985
   KEGG R01876

26. thymidine:phosphate deoxy-alpha-D-ribosyltransferase (rxn01146_c0), EC 2.4.2.2, 2.4.2.4
   Phosphate + Thymidine <=> Thymine + deoxyribose-1-phosphate  (cytosol)
   Genes: EAE_10585
   KEGG R01570

27. 5,10-Methylenetetrahydrofolate:dUMP C-methyltransferase (rxn01520_c0), EC 2.1.1.45
   5-10-Methylenetetrahydrofolate + dUMP => dTMP + Dihydrofolate  (cytosol)
   Genes: EAE_02135
   KEGG R02101

28. Thymidylate 5'-phosphohydrolase (rxn01145_c0), EC 3.1.3.35, 3.1.3.5
   H2O + dTMP => Phosphate + Thymidine  (cytosol)
   Genes: EAE_13035 and EAE_09950
   KEGG R01569

29. ATP:thymidine 5'-phosphotransferase (rxn01143_c0), EC 2.7.1.21
   ATP + Thymidine <=> ADP + H+ + dTMP  (cytosol)
   Genes: EAE_16890
   KEGG R01567

30. ATP:dTMP phosphotransferase (rxn01513_c0), EC 2.7.4.12, 2.7.4.13, 2.7.4.9
   ATP + H+ + dTMP <=> ADP + dTDP  (cytosol)
   Genes: EAE_16400
   KEGG R02094

31. dTTP:cytidine 5'-phosphotransferase (rxn01515_c0), EC 2.7.1.48
   TTP + Cytidine <=> CMP + H+ + dTDP  (cytosol)
   Genes: EAE_23570
   KEGG R02096

32. ATP:dTDP phosphotransferase (rxn01512_c0), EC 2.7.4.6
   ATP + dTDP <=> ADP + TTP  (cytosol)
   Genes: EAE_00725
   KEGG R02093

33. dGTP:cytidine 5'-phosphotransferase (rxn01510_c0), EC 2.7.1.48
   dGTP + Cytidine <=> CMP + H+ + dGDP  (cytosol)
   Genes: EAE_23570
   KEGG R02091

34. Cytidine aminohydrolase (rxn01368_c0), EC 3.5.4.5
   H2O + H+ + Cytidine <=> NH3 + Uridine  (cytosol)
   Genes: EAE_23915
   KEGG R01878

35. dATP:cytidine 5'-phosphotransferase (rxn01128_c0), EC 2.7.1.48
   dATP + Cytidine <=> CMP + H+ + dADP  (cytosol)
   Genes: EAE_23570
   KEGG R01548

36. dCTP aminohydrolase (rxn01672_c0), EC 3.5.4.13
   H2O + H+ + dCTP => NH3 + dUTP  (cytosol)
   Genes: EAE_23565
   KEGG R02325

37. NADPH:oxidized-thioredoxin oxidoreductase (rxn05289_c0), EC 1.6.4.5, 1.8.1.9
   NADPH + H+ + trdox <=> NADP + trdrd  (cytosol)
   Genes: EAE_15065
   KEGG R02016

38. 2'-Deoxyuridine 5'-triphosphate:oxydized-thioredoxin 2'-oxidoreductase (rxn05235_c0), EC 1.17.4.2
   CTP + trdrd => H2O + dCTP + trdox  (cytosol)
   Genes: EAE_09665
   KEGG R02022

39. 2'-Deoxyuridine 5'-triphosphate:oxydized-thioredoxin 2'-oxidoreductase (rxn05236_c0), EC 1.17.4.2
   UTP + trdrd => H2O + dUTP + trdox  (cytosol)
   Genes: EAE_09665
   KEGG R02023

40. 2'-Deoxyuridine 5'-diphosphate:oxidized-thioredoxin 2'-oxidoreductase (rxn06075_c0), EC 1.17.4.1
   UDP + trdrd => H2O + dUDP + trdox  (cytosol)
   Genes: EAE_24245 or (EAE_01425 and EAE_01430 and EAE_01420) or EAE_24240
   KEGG R02018

41. ATP:CDP phosphotransferase (rxn00409_c0), EC 2.7.4.6
   ATP + CDP <=> ADP + CTP  (cytosol)
   Genes: EAE_00725
   KEGG R00570

42. UTP:ammonia ligase(ADP-forming) (rxn00410_c0), EC 6.3.4.2
   ATP + NH3 + UTP <=> ADP + Phosphate + CTP + 2 H+  (cytosol)
   Genes: EAE_21770 and EAE_01955
   KEGG R00571

43. CTP aminohydrolase (rxn00407_c0), EC 3.5.4.13
   H2O + CTP + H+ => NH3 + UTP  (cytosol)
   Genes: EAE_23565
   KEGG R00568

44. UTP:L-glutamine amido-ligase (ADP-forming) (rxn00412_c0), EC 6.3.4.2
   H2O + ATP + L-Glutamine + UTP => ADP + Phosphate + L-Glutamate + CTP + 2 H+  (cytosol)
   Genes: EAE_21770 and EAE_01955
   KEGG R00573

45. UTP:cytidine 5'-phosphotransferase (rxn00368_c0), EC 2.7.1.48
   UTP + Cytidine <=> UDP + CMP + H+  (cytosol)
   Genes: EAE_23570
   KEGG R00516

46. ATP:UDP phosphotransferase (rxn00117_c0), EC 2.7.4.6
   ATP + UDP <=> ADP + UTP  (cytosol)
   Genes: EAE_00725
   KEGG R00156

47. 2'-Deoxycytidine 5'-monophosphate phosphohydrolase (rxn01218_c0), EC 3.1.3.-, 3.1.3.5
   H2O + dCMP => Phosphate + Deoxycytidine  (cytosol)
   Genes: EAE_13035 and EAE_09950
   KEGG R01664

48. Deoxycytidine aminohydrolase (rxn01800_c0), EC 3.5.4.14, 3.5.4.5
   H2O + H+ + Deoxycytidine => NH3 + Deoxyuridine  (cytosol)
   Genes: EAE_23915
   KEGG R02485

49. Cytosine aminohydrolase (rxn00717_c0), EC 3.5.4.1
   H2O + H+ + Cytosine => NH3 + Uracil  (cytosol)
   Genes: EAE_05115
   KEGG R00974

50. UDP-glucose glucophosphohydrolase (rxn00212_c0), EC 3.6.1.45, 3.6.1.8, 3.6.1.9
   H2O + UDP-glucose => 2 H+ + Glucose-1-phosphate + UMP  (cytosol)
   Genes: EAE_13035
   KEGG R00287

51. Orotidine-5'-phosphate:diphosphate phospho-alpha-D-ribosyl-transferase (rxn01362_c0), EC 2.4.2.10
   PRPP + Orotate => PPi + H+ + Orotidylic acid  (cytosol)
   Genes: EAE_06410
   KEGG R01870

52. orotidine-5'-phosphate carboxy-lyase (UMP-forming) (rxn00710_c0), EC 4.1.1.23
   H+ + Orotidylic acid => CO2 + UMP  (cytosol)
   Genes: EAE_21305
   KEGG R00965

53. (S)-Dihydroorotate amidohydrolase (rxn01465_c0), EC 3.5.2.3
   H2O + S-Dihydroorotate <=> H+ + N-Carbamoyl-L-aspartate  (cytosol)
   Genes: EAE_16290
   KEGG R01993

54. 2',3'-Cyclic CMP 3'-nucleotidohydrolase (rxn02762_c0), EC 3.1.4.16
   H2O + 2',3'-Cyclic CMP => H+ + 3'-CMP  (cytosol)
   Genes: EAE_09510
   KEGG R03929

55. Cytidine-5'-monophosphate phosphohydrolase (rxn00363_c0), EC 3.1.3.5, 3.1.3.91
   H2O + CMP => Phosphate + Cytidine  (cytosol)
   Genes: EAE_13035 and EAE_09950
   KEGG R00511

56. GTP:cytidine 5'-phosphotransferase (rxn00369_c0), EC 2.7.1.-, 2.7.1.48
   GTP + Cytidine <=> GDP + CMP + H+  (cytosol)
   Genes: EAE_23570
   KEGG R00517

57. ATP:cytidine 5'-phosphotransferase (rxn00365_c0), EC 2.7.1.-, 2.7.1.213, 2.7.1.48
   ATP + Cytidine <=> ADP + CMP + H+  (cytosol)
   Genes: EAE_23570
   KEGG R00513

58. 2',3'-Cyclic UMP 3'-nucleotidohydrolase (rxn02522_c0), EC 3.1.4.16
   H2O + 2',3'-Cyclic UMP => H+ + 3'-UMP  (cytosol)
   Genes: EAE_09510
   KEGG R03538

59. 5-Methylcytosine aminohydrolase (rxn01025_c0), EC 3.5.4.1
   H2O + H+ + 5-Methylcytosine => NH3 + Thymine  (cytosol)
   Genes: EAE_05115
   KEGG R01411

60. hydrogen-carbonate:L-glutamine amido-ligase (ADP-forming, carbamate-phosphorylating) (rxn00414_c0), EC 6.3.5.5
   H2O + 2 ATP + L-Glutamine + H2CO3 => 2 ADP + Phosphate + L-Glutamate + 2 H+ + Carbamoylphosphate  (cytosol)
   Genes: EAE_10985 and EAE_10980
   KEGG R00575

61. Carbamoyl-phosphate:L-aspartate carbamoyltransferase (rxn01018_c0), EC 2.1.3.2
   L-Aspartate + Carbamoylphosphate => Phosphate + H+ + N-Carbamoyl-L-aspartate  (cytosol)
   Genes: EAE_09725 or EAE_09720
   KEGG R01397

Genes: EAE_15150, EAE_00725, EAE_23570, EAE_13035, EAE_09950, EAE_09665, EAE_21305, EAE_05115, EAE_06410, EAE_16290, EAE_09510, EAE_10585, EAE_16890, EAE_24590, EAE_04265, EAE_01035, EAE_16585, EAE_16340, EAE_24110, EAE_21390, EAE_11070, EAE_22025, EAE_00575, EAE_21770, EAE_01955, EAE_09725, EAE_09720, EAE_23565, EAE_10985, EAE_10980, EAE_07985, EAE_23915, EAE_24245, EAE_01425, EAE_01430, EAE_01420, EAE_24240, EAE_01860, EAE_18920, EAE_10595, EAE_17325, EAE_06400, EAE_16400, EAE_15065, EAE_02135